A KEGG organism pathway
Organism: Streptomyces sp. N50 (Prokaryotes > Bacteria > Actinomycetota > Streptomyces)
Derived from the reference map by orthology, which does not show that the pathway is active here.
Only part of this genome's gene assignments is listed here.

[Genes]
ligA (R2B38_01500): DNA ligase (NAD+) [K01972; EC 6.5.1.2]
ligA (R2B38_29750): DNA ligase (NAD+) [K01972; EC 6.5.1.2]
dnaE (R2B38_09060): DNA polymerase III subunit alpha [K02337; EC 2.7.7.7]
dnaN (R2B38_20075): DNA polymerase III subunit beta [K02338; EC 2.7.7.7]
xseA (R2B38_27090): exodeoxyribonuclease VII large subunit [K03601; EC 3.1.11.6]

The pathway described above: Mismatch repair - Streptomyces sp. N50
KEGG pathway strk03430
Class: Genetic Information Processing > Replication and repair
